Pathway: Biosynthesis of cofactors - Serratia rubidaea (part 2 of 2)
KEGG pathway srz01240
Organism: Serratia rubidaea (Prokaryotes > Bacteria > Enterobacteria > Serratia)
The steps and any description are KEGG's general ones. This genome's genes are matched to them by orthology.

Pyridoxal phosphate biosynthesis, erythrose-4P => pyridoxal-P (module M00124, complete in this genome)
Step 6: 3-Amino-2-oxopropyl phosphate => Pyridoxine phosphate. 3-Amino-2-oxopropyl phosphate + 1-Deoxy-D-xylulose 5-phosphate <=> Pyridoxine phosphate + Orthophosphate + 2 H2O (R05838, EC 2.6.99.2). Catalysed by pyridoxine 5-phosphate synthase: AXX16_1656.
Step 7: Pyridoxine phosphate => Pyridoxal phosphate. Pyridoxine phosphate + Oxygen <=> Hydrogen peroxide + Pyridoxal phosphate (R00278, EC 1.4.3.5). Catalysed by pyridoxamine 5'-phosphate oxidase: AXX16_3058.

De novo pyrimidine biosynthesis, glutamine (+ PRPP) => UMP (module M00051, complete in this genome)
Step 1: L-Glutamine => Carbamoyl phosphate. 2 ATP + L-Glutamine + HCO3- + H2O <=> 2 ADP + Orthophosphate + L-Glutamate + Carbamoyl phosphate (R00575, EC 6.3.5.5). Catalysed by carbamoyl-phosphate synthase large subunit: AXX16_4455; carbamoyl-phosphate synthase small subunit: AXX16_4456.
Step 2: Carbamoyl phosphate => N-Carbamoyl-L-aspartate. Carbamoyl phosphate + L-Aspartate <=> Orthophosphate + N-Carbamoyl-L-aspartate (R01397, EC 2.1.3.2). Catalysed by aspartate carbamoyltransferase catalytic subunit: AXX16_0087; aspartate carbamoyltransferase regulatory subunit: AXX16_0088.
Step 3: N-Carbamoyl-L-aspartate => (S)-Dihydroorotate. (S)-Dihydroorotate + H2O <=> N-Carbamoyl-L-aspartate (R01993, EC 3.5.2.3). Catalysed by dihydroorotase: AXX16_3325.
Step 4: (S)-Dihydroorotate => Orotate. (S)-Dihydroorotate + Quinone <=> Orotate + Hydroquinone (R01868, EC 1.3.5.2). Catalysed by dihydroorotate dehydrogenase: AXX16_3450.
Step 5: Orotate + 5-Phospho-alpha-D-ribose 1-diphosphate => Orotidine 5'-phosphate. Orotidine 5'-phosphate + Diphosphate <=> Orotate + 5-Phospho-alpha-D-ribose 1-diphosphate (R01870, EC 2.4.2.10). Catalysed by orotate phosphoribosyltransferase: AXX16_0620.
Step 6: Orotidine 5'-phosphate => UMP. Orotidine 5'-phosphate <=> UMP + CO2 (R00965, EC 4.1.1.23). Catalysed by orotidine-5'-phosphate decarboxylase: AXX16_2728.

Pyrimidine ribonucleotide biosynthesis, UMP => UDP/UTP,CDP/CTP (module M00052, complete in this genome)
Step 1: UMP <=> UDP. ATP + UMP <=> ADP + UDP (R00158, EC 2.7.4.22). Catalysed by uridylate kinase: AXX16_1548.
Step 2: UDP <=> UTP. ATP + UDP <=> ADP + UTP (R00156, EC 2.7.4.6). Catalysed by nucleoside-diphosphate kinase: AXX16_1694.
Step 3: UTP => CTP. ATP + UTP + Ammonia <=> ADP + Orthophosphate + CTP (R00571, EC 6.3.4.2). Catalysed by CTP synthase: AXX16_4347. Alternatively: ATP + UTP + L-Glutamine + H2O <=> ADP + Orthophosphate + CTP + L-Glutamate (R00573, EC 6.3.4.2). Catalysed by CTP synthase: AXX16_4347.
Step 4: CTP <=> CDP. ATP + CDP <=> ADP + CTP (R00570, EC 2.7.4.6). Catalysed by nucleoside-diphosphate kinase: AXX16_1694.

Pantothenate biosynthesis, valine/L-aspartate => pantothenate (module M00119, complete in this genome)
Step 1: L-Valine <=> 3-Methyl-2-oxobutanoic acid. L-Valine + 2-Oxoglutarate <=> 3-Methyl-2-oxobutanoic acid + L-Glutamate (R01214, EC 2.6.1.42). Catalysed by branched-chain amino acid aminotransferase: AXX16_0712.
Step 2: 3-Methyl-2-oxobutanoic acid => 2-Dehydropantoate. 5,10-Methylenetetrahydrofolate + 3-Methyl-2-oxobutanoic acid + H2O <=> Tetrahydrofolate + 2-Dehydropantoate (R01226, EC 2.1.2.11). Catalysed by 3-methyl-2-oxobutanoate hydroxymethyltransferase: AXX16_1371.
Step 3: 2-Dehydropantoate => (R)-Pantoate. (R)-Pantoate + NADP+ <=> 2-Dehydropantoate + NADPH + H+ (R02472, EC 1.1.1.169). Catalysed by 2-dehydropantoate 2-reductase: AXX16_3726, AXX16_4104.
Step 4: New starting compound: L-Aspartate => beta-Alanine. L-Aspartate <=> beta-Alanine + CO2 (R00489, EC 4.1.1.11). Catalysed by aspartate 1-decarboxylase: AXX16_1369.
Step 5: (R)-Pantoate + beta-Alanine => Pantothenate. ATP + (R)-Pantoate + beta-Alanine <=> AMP + Diphosphate + Pantothenate (R02473, EC 6.3.2.1). Catalysed by pantoate--beta-alanine ligase: AXX16_1370.

Coenzyme A biosynthesis, pantothenate => CoA (module M00120, complete in this genome)
Step 1: Pantothenate => D-4'-Phosphopantothenate. ATP + Pantothenate <=> ADP + D-4'-Phosphopantothenate (R03018, EC 2.7.1.33). Catalysed by type I pantothenate kinase: AXX16_0276.
Step 2: D-4'-Phosphopantothenate => (R)-4'-Phosphopantothenoyl-L-cysteine. CTP + D-4'-Phosphopantothenate + L-Cysteine <=> CMP + Diphosphate + (R)-4'-Phosphopantothenoyl-L-cysteine (R04231, EC 6.3.2.5). Catalysed by phosphopantothenoylcysteine decarboxylase / phosphopantothenate---cysteine ligase: AXX16_0623.
Step 3: (R)-4'-Phosphopantothenoyl-L-cysteine => Pantetheine 4'-phosphate. (R)-4'-Phosphopantothenoyl-L-cysteine <=> Pantetheine 4'-phosphate + CO2 (R03269, EC 4.1.1.36). Catalysed by phosphopantothenoylcysteine decarboxylase / phosphopantothenate---cysteine ligase: AXX16_0623.
Step 4: Pantetheine 4'-phosphate => Dephospho-CoA. ATP + Pantetheine 4'-phosphate <=> Diphosphate + Dephospho-CoA (R03035, EC 2.7.7.3). Catalysed by pantetheine-phosphate adenylyltransferase: AXX16_0628.
Step 5: Dephospho-CoA => CoA. ATP + Dephospho-CoA <=> ADP + CoA (R00130, EC 2.7.1.24). Catalysed by dephospho-CoA kinase: AXX16_4375.

Biotin biosynthesis, pimeloyl-ACP/CoA => biotin (module M00123, complete in this genome)
Step 1: Pimeloyl-[acyl-carrier protein] => 8-Amino-7-oxononanoate. Pimeloyl-[acyl-carrier protein] + L-Alanine <=> 8-Amino-7-oxononanoate + Acyl-carrier protein + CO2 (R10124, EC 2.3.1.47). Catalysed by 8-amino-7-oxononanoate synthase: AXX16_2825, AXX16_3855.
Step 2: New starting compound: Pimeloyl-CoA => 8-Amino-7-oxononanoate. Pimeloyl-CoA + L-Alanine <=> 8-Amino-7-oxononanoate + CoA + CO2 (R03210, EC 2.3.1.47). Catalysed by 8-amino-7-oxononanoate synthase: AXX16_2825, AXX16_3855.
Step 3: 8-Amino-7-oxononanoate => 7,8-Diaminononanoate. S-Adenosyl-L-methionine + 8-Amino-7-oxononanoate <=> S-Adenosyl-4-methylthio-2-oxobutanoate + 7,8-Diaminononanoate (R03231, EC 2.6.1.62). Catalysed by adenosylmethionine---8-amino-7-oxononanoate aminotransferase: AXX16_3857.
Step 4: 7,8-Diaminononanoate => Dethiobiotin. ATP + 7,8-Diaminononanoate + CO2 <=> ADP + Orthophosphate + Dethiobiotin (R03182, EC 6.3.3.3). Catalysed by dethiobiotin synthetase: AXX16_2763, AXX16_3853.
Step 5: Dethiobiotin => Biotin. Dethiobiotin + Sulfur donor + 2 S-Adenosyl-L-methionine + 2 e- + 2 H+ <=> Biotin + 2 L-Methionine + 2 5'-Deoxyadenosine (R01078, EC 2.8.1.6). Catalysed by biotin synthase: AXX16_3856.

Molybdenum cofactor biosynthesis, GTP => molybdenum cofactor (module M00880, complete in this genome)
Step 1: GTP => (8S)-3',8-Cyclo-7,8-dihydroguanosine 5'-triphosphate. GTP + S-Adenosyl-L-methionine + Reduced acceptor <=> (8S)-3',8-Cyclo-7,8-dihydroguanosine 5'-triphosphate + 5'-Deoxyadenosine + L-Methionine + Acceptor (R09394, EC 4.1.99.22). Catalysed by GTP 3',8-cyclase: AXX16_2238, AXX16_3848.
Step 2: (8S)-3',8-Cyclo-7,8-dihydroguanosine 5'-triphosphate => Precursor Z. (8S)-3',8-Cyclo-7,8-dihydroguanosine 5'-triphosphate + H2O <=> Precursor Z + Diphosphate (R11372, EC 4.6.1.17). Catalysed by cyclic pyranopterin monophosphate synthase: AXX16_3846.
Step 3: Precursor Z => Molybdopterin. Precursor Z + 2 Thiocarboxy-[sulfur-carrier protein] <=> Molybdopterin + 2 Sulfur-carrier protein (R09395, EC 2.8.1.12). Catalysed by molybdopterin synthase catalytic subunit: AXX16_2240, AXX16_3844.
Step 4: Molybdopterin => Adenylated molybdopterin. ATP + Molybdopterin <=> Diphosphate + Adenylated molybdopterin (R09726, EC 2.7.7.75). Catalysed by molybdopterin adenylyltransferase: AXX16_3847; molybdopterin adenylyltransferase: AXX16_4474.
Step 5: Adenylated molybdopterin => Molybdoenzyme molybdenum cofactor. Adenylated molybdopterin + Molybdate <=> Molybdoenzyme molybdenum cofactor + AMP + H2O (R09735, EC 2.10.1.1). Catalysed by molybdopterin molybdotransferase: AXX16_3639.

Adenine ribonucleotide biosynthesis, IMP => ADP,ATP (module M00049, complete in this genome)
Step 1: IMP => N6-(1,2-Dicarboxyethyl)-AMP. GTP + IMP + L-Aspartate <=> GDP + Orthophosphate + N6-(1,2-Dicarboxyethyl)-AMP (R01135, EC 6.3.4.4). Catalysed by adenylosuccinate synthase: AXX16_0189.
Step 2: N6-(1,2-Dicarboxyethyl)-AMP => AMP. N6-(1,2-Dicarboxyethyl)-AMP <=> Fumarate + AMP (R01083, EC 4.3.2.2). Catalysed by adenylosuccinate lyase: AXX16_3261.
Step 3: AMP => ADP. ATP + AMP <=> 2 ADP (R00127, EC 2.7.4.3). Catalysed by adenylate kinase: AXX16_4039.
Step 4: ADP => ATP. ATP + NDP <=> ADP + Nucleoside triphosphate (R00331, EC 2.7.4.6). Catalysed by nucleoside-diphosphate kinase: AXX16_1694.

Lipoic acid biosynthesis, plants and bacteria, octanoyl-ACP => dihydrolipoyl-E2/H (module M00881, complete in this genome)
Step 1: Octanoyl-[acp] => [Lipoyl-carrier protein E2]-N6-octanoyl-L-lysine. Octanoyl-[acp] + Lipoyl-carrier protein E2 <=> [Lipoyl-carrier protein E2]-N6-octanoyl-L-lysine + Acyl-carrier protein (R12427, EC 2.3.1.181). Catalysed by lipoyl(octanoyl) transferase: AXX16_3991.
Step 2: [Lipoyl-carrier protein E2]-N6-octanoyl-L-lysine => Enzyme N6-(dihydrolipoyl)lysine. [Lipoyl-carrier protein E2]-N6-octanoyl-L-lysine + [Fe-S] cluster scaffold protein carrying a [4Fe-4S]2+ cluster + 2 S-Adenosyl-L-methionine + 2 Reduced [2Fe-2S] ferredoxin + 8 H+ <=> Enzyme N6-(dihydrolipoyl)lysine + [Fe-S] cluster scaffold protein + 2 Hydrogen sulfide + 4 Fe2+ + 2 L-Methionine + 2 5'-Deoxyadenosine + 2 Oxidized [2Fe-2S] ferredoxin (R12423, EC 2.8.1.8). Catalysed by lipoyl synthase: AXX16_3993.
Step 3: From the substrate of step 1: Octanoyl-[acp] => [Glycine cleavage system H]-N6-octanoyl-L-lysine. Octanoyl-[acp] + Glycine cleavage system H <=> [Glycine cleavage system H]-N6-octanoyl-L-lysine + Acyl-carrier protein (R12428, EC 2.3.1.181). Catalysed by lipoyl(octanoyl) transferase: AXX16_3991.
Step 4: [Glycine cleavage system H]-N6-octanoyl-L-lysine => Dihydrolipoylprotein. [Glycine cleavage system H]-N6-octanoyl-L-lysine + [Fe-S] cluster scaffold protein carrying a [4Fe-4S]2+ cluster + 2 S-Adenosyl-L-methionine + 2 Reduced [2Fe-2S] ferredoxin + 8 H+ <=> Dihydrolipoylprotein + [Fe-S] cluster scaffold protein + 2 Hydrogen sulfide + 4 Fe2+ + 2 L-Methionine + 2 5'-Deoxyadenosine + 2 Oxidized [2Fe-2S] ferredoxin (R12424, EC 2.8.1.8). Catalysed by lipoyl synthase: AXX16_3993.

Glutathione biosynthesis, glutamate => glutathione (module M00118, complete in this genome)
Step 1: L-Glutamate => gamma-L-Glutamyl-L-cysteine. ATP + L-Glutamate + L-Cysteine <=> ADP + Orthophosphate + gamma-L-Glutamyl-L-cysteine (R00894, EC 6.3.2.2). Catalysed by glutamate---cysteine ligase: AXX16_4295.
Step 2: gamma-L-Glutamyl-L-cysteine => Glutathione. ATP + gamma-L-Glutamyl-L-cysteine + Glycine <=> ADP + Orthophosphate + Glutathione (R00497, EC 6.3.2.3). Catalysed by glutathione synthase: AXX16_1326.

Pimeloyl-ACP biosynthesis, BioC-BioH pathway, malonyl-ACP => pimeloyl-ACP (module M00572, partly present)
Step 1: Malonyl-[acyl-carrier protein] => Malonyl-[acp] methyl ester. S-Adenosyl-L-methionine + Malonyl-[acyl-carrier protein] <=> S-Adenosyl-L-homocysteine + Malonyl-[acp] methyl ester (R09543, EC 2.1.1.197). Catalysed by malonyl-CoA O-methyltransferase: AXX16_3854.
Step 2: Malonyl-[acp] methyl ester => 3-Ketoglutaryl-[acp] methyl ester. Malonyl-[acp] methyl ester + Malonyl-[acyl-carrier protein] <=> 3-Ketoglutaryl-[acp] methyl ester + CO2 + Acyl-carrier protein (R10115, EC 2.3.1.179, 2.3.1.41). Catalysed by 3-oxoacyl-[acyl-carrier-protein] synthase I: AXX16_1916, AXX16_4235; 3-oxoacyl-[acyl-carrier-protein] synthase II: AXX16_1471, AXX16_3313, AXX16_4232.
Step 3: 3-Ketoglutaryl-[acp] methyl ester => 3-Hydroxyglutaryl-[acp] methyl ester. 3-Ketoglutaryl-[acp] methyl ester + NADPH + H+ <=> 3-Hydroxyglutaryl-[acp] methyl ester + NADP+ (R10116, EC 1.1.1.100). Catalysed by 3-oxoacyl-[acyl-carrier protein] reductase: AXX16_1247, AXX16_1474, AXX16_2812, AXX16_2921, AXX16_2977, AXX16_3315, AXX16_4233, AXX16_4541.
Step 4: 3-Hydroxyglutaryl-[acp] methyl ester => Enoylglutaryl-[acp] methyl ester. 3-Hydroxyglutaryl-[acp] methyl ester <=> Enoylglutaryl-[acp] methyl ester + H2O (R10117, EC 4.2.1.59). Catalysed by 3-hydroxyacyl-[acyl-carrier-protein] dehydratase: AXX16_1230, AXX16_1557.
Step 5: Enoylglutaryl-[acp] methyl ester => Glutaryl-[acp] methyl ester. Reaction R10118. No gene is listed for this step.
Step 6: Glutaryl-[acp] methyl ester => 3-Ketopimeloyl-[acp] methyl ester. Glutaryl-[acp] methyl ester + Malonyl-[acyl-carrier protein] <=> 3-Ketopimeloyl-[acp] methyl ester + CO2 + Acyl-carrier protein (R10119, EC 2.3.1.179, 2.3.1.41). Catalysed by 3-oxoacyl-[acyl-carrier-protein] synthase I: AXX16_1916, AXX16_4235; 3-oxoacyl-[acyl-carrier-protein] synthase II: AXX16_1471, AXX16_3313, AXX16_4232.
Step 7: 3-Ketopimeloyl-[acp] methyl ester => 3-Hydroxypimeloyl-[acp] methyl ester. 3-Ketopimeloyl-[acp] methyl ester + NADPH + H+ <=> 3-Hydroxypimeloyl-[acp] methyl ester + NADP+ (R10120, EC 1.1.1.100). Catalysed by 3-oxoacyl-[acyl-carrier protein] reductase: AXX16_1247, AXX16_1474, AXX16_2812, AXX16_2921, AXX16_2977, AXX16_3315, AXX16_4233, AXX16_4541.
Step 8: 3-Hydroxypimeloyl-[acp] methyl ester => Enoylpimeloyl-[acp] methyl ester. 3-Hydroxypimeloyl-[acp] methyl ester <=> Enoylpimeloyl-[acp] methyl ester + H2O (R10121, EC 4.2.1.59). Catalysed by 3-hydroxyacyl-[acyl-carrier-protein] dehydratase: AXX16_1230, AXX16_1557.
Step 9: Enoylpimeloyl-[acp] methyl ester => Pimeloyl-[acyl-carrier protein] methyl ester. Reaction R10122. No gene is listed for this step.
Step 10: Pimeloyl-[acyl-carrier protein] methyl ester => Pimeloyl-[acyl-carrier protein]. Pimeloyl-[acyl-carrier protein] methyl ester + H2O <=> Pimeloyl-[acyl-carrier protein] + Methanol (R09725, EC 3.1.1.85). Catalysed by pimeloyl-[acyl-carrier protein] methyl ester esterase: AXX16_0782.

C1-unit interconversion, prokaryotes (module M00140, partly present)
Step 1: Tetrahydrofolate => 5,10-Methylenetetrahydrofolate. 5,10-Methylenetetrahydrofolate + Glycine + H2O <=> Tetrahydrofolate + L-Serine (R00945, EC 2.1.2.1). Catalysed by glycine hydroxymethyltransferase: AXX16_1676, AXX16_2041.
Step 2: 5,10-Methylenetetrahydrofolate <=> 5,10-Methenyltetrahydrofolate. 5,10-Methylenetetrahydrofolate + NADP+ <=> 5,10-Methenyltetrahydrofolate + NADPH (R01220, EC 1.5.1.5). Catalysed by methylenetetrahydrofolate dehydrogenase (NADP+) / methenyltetrahydrofolate cyclohydrolase: AXX16_4009.
Step 3: 5,10-Methenyltetrahydrofolate <=> 10-Formyltetrahydrofolate. 5,10-Methenyltetrahydrofolate + H2O <=> 10-Formyltetrahydrofolate + H+ (R01655, EC 3.5.4.9). Catalysed by methylenetetrahydrofolate dehydrogenase (NADP+) / methenyltetrahydrofolate cyclohydrolase: AXX16_4009.
Step 4: 10-Formyltetrahydrofolate => Tetrahydrofolate. Reaction R00943. No gene is listed for this step.

Further reactions
  Cob(II)yrinate a,c diamide => Adenosyl cobyrinate a,c diamide. 2 ATP + 2 Cob(II)yrinate a,c diamide + [Reduced NADPH---hemoprotein reductase] <=> 2 Triphosphate + 2 Adenosyl cobyrinate a,c diamide + [Oxidized NADPH---hemoprotein reductase] (R12184, EC 2.5.1.17). Catalysed by cob(I)alamin adenosyltransferase: AXX16_2713.
  Coproporphyrin III => Fe-coproporphyrin III. Fe-coproporphyrin III + 2 H+ <=> Coproporphyrin III + Fe2+ (R11329, EC 4.99.1.9). Catalysed by protoporphyrin/coproporphyrin ferrochelatase: AXX16_4035.
  L-Tryptophan => L-Formylkynurenine. L-Tryptophan + Oxygen <=> L-Formylkynurenine (R00678, EC 1.13.11.11). Catalysed by tryptophan 2,3-dioxygenase: AXX16_0442, AXX16_2253.
  D-Fructose 6-phosphate => D-Mannose 6-phosphate. D-Mannose 6-phosphate <=> D-Fructose 6-phosphate (R00772, EC 5.3.1.8). Catalysed by mannose-6-phosphate isomerase: AXX16_2755.
  D-Glucose 1-phosphate => UDP-glucose. UTP + D-Glucose 1-phosphate <=> Diphosphate + UDP-glucose (R00289, EC 2.7.7.9). Catalysed by UTP--glucose-1-phosphate uridylyltransferase: AXX16_2672, AXX16_3606, AXX16_3607.
  UDP-glucose => UDP-glucuronate. UDP-glucose + H2O + 2 NAD+ <=> UDP-glucuronate + 2 NADH + 2 H+ (R00286, EC 1.1.1.22). Catalysed by UDPglucose 6-dehydrogenase: AXX16_2673.
  L-Gulonate => L-Gulono-1,4-lactone. L-Gulono-1,4-lactone + H2O <=> L-Gulonate (R02933, EC 3.1.1.17). Catalysed by gluconolactonase: AXX16_3565.
  8-Amino-7-(carboxyamino)nonanoate => Dethiobiotin. 8-Amino-7-(carboxyamino)nonanoate + ATP <=> Dethiobiotin + ADP + Orthophosphate (R12934, EC 6.3.3.3). Catalysed by dethiobiotin synthetase: AXX16_2763, AXX16_3853.
  Chorismate => 4-Amino-4-deoxychorismate. Chorismate + L-Glutamine <=> 4-Amino-4-deoxychorismate + L-Glutamate (R01716, EC 2.6.1.85). Catalysed by para-aminobenzoate synthetase component II: AXX16_0831; para-aminobenzoate synthetase component I: AXX16_2424.
  4-Amino-4-deoxychorismate => 4-Aminobenzoate. 4-Amino-4-deoxychorismate <=> 4-Aminobenzoate + Pyruvate (R05553, EC 4.1.3.38). Catalysed by 4-amino-4-deoxychorismate lyase: AXX16_3312.
  Phylloquinone => Phylloquinol. Phylloquinone + NADH + H+ <=> Phylloquinol + NAD+ (R03816, EC 1.6.5.2). Catalysed by NAD(P)H dehydrogenase (quinone): AXX16_1187, AXX16_3017.
  Heme => Heme O. Heme + H2O + trans,trans-Farnesyl diphosphate <=> Heme O + Diphosphate (R07411, EC 2.5.1.141). Catalysed by heme o synthase: AXX16_4101.
  GTP => 7,8-Dihydroneopterin 3'-triphosphate. GTP + H2O <=> 7,8-Dihydroneopterin 3'-triphosphate + Formate (R00424, EC 3.5.4.16). Catalysed by GTP cyclohydrolase IA: AXX16_3627; GTP cyclohydrolase IB: AXX16_3020.
  7,8-Dihydroneopterin 3'-triphosphate => 6-Pyruvoyltetrahydropterin. 7,8-Dihydroneopterin 3'-triphosphate <=> 6-Pyruvoyltetrahydropterin + Triphosphate (R04286, EC 4.2.3.12). Catalysed by 6-pyruvoyltetrahydropterin/6-carboxytetrahydropterin synthase: AXX16_4333.
  4-Methyl-5-(2-phosphooxyethyl)thiazole + 4-Amino-5-hydroxymethyl-2-methylpyrimidine diphosphate => Thiamin monophosphate. 4-Amino-5-hydroxymethyl-2-methylpyrimidine diphosphate + 4-Methyl-5-(2-phosphooxyethyl)thiazole <=> Diphosphate + Thiamin monophosphate (R03223, EC 2.5.1.3). Catalysed by thiamine-phosphate pyrophosphorylase: AXX16_0257.
  Menaquinone => Menaquinol. Menaquinone + H+ + NADH <=> Menaquinol + NAD+ (R02964, EC 1.6.5.2). Catalysed by NAD(P)H dehydrogenase (quinone): AXX16_1187, AXX16_3017.
  NAD+ => NADP+. ATP + NAD+ <=> ADP + NADP+ (R00104, EC 2.7.1.23). Catalysed by NAD+ kinase: AXX16_1636.
  Dihydrofolate <=> Folate. Dihydrofolate + NAD+ <=> Folate + NADH + H+ (R02235, EC 1.5.1.3). Catalysed by dihydrofolate reductase: AXX16_4445.
  Folate => Tetrahydrofolate. Tetrahydrofolate + 2 NAD+ <=> Folate + 2 NADH + 2 H+ (R00937, EC 1.5.1.3). Catalysed by dihydrofolate reductase: AXX16_4445.
  Tetrahydrofolate <=> THF-L-glutamate. ATP + Tetrahydrofolate + L-Glutamate <=> ADP + Orthophosphate + THF-L-glutamate (R00942, EC 6.3.2.17). Catalysed by dihydrofolate synthase / folylpolyglutamate synthase: AXX16_1945.
  Folate => Tetrahydrofolate. Tetrahydrofolate + 2 NADP+ <=> Folate + 2 NADPH + 2 H+ (R00940, EC 1.5.1.3). Catalysed by dihydrofolate reductase: AXX16_4445.
  Dihydrofolate <=> Folate. Dihydrofolate + NADP+ <=> Folate + NADPH + H+ (R02236, EC 1.5.1.3). Catalysed by dihydrofolate reductase: AXX16_4445.
  UDP-glucuronate <=> UDP-D-galacturonate (R01385, EC 5.1.3.6). Catalysed by UDP-glucuronate 4-epimerase: AXX16_2674.
  4-Amino-5-hydroxymethyl-2-methylpyrimidine => 4-Amino-2-methyl-5-(phosphooxymethyl)pyrimidine. ATP + 4-Amino-5-hydroxymethyl-2-methylpyrimidine <=> ADP + 4-Amino-2-methyl-5-(phosphooxymethyl)pyrimidine (R03471, EC 2.7.1.49). Catalysed by hydroxymethylpyrimidine/phosphomethylpyrimidine kinase: AXX16_1741.
  5-(2-Hydroxyethyl)-4-methylthiazole => 4-Methyl-5-(2-phosphooxyethyl)thiazole. ATP + 5-(2-Hydroxyethyl)-4-methylthiazole <=> ADP + 4-Methyl-5-(2-phosphooxyethyl)thiazole (R04448, EC 2.7.1.50). Catalysed by hydroxyethylthiazole kinase: AXX16_1740.
  Enzyme N6-(dihydrolipoyl)lysine <=> Enzyme N6-(lipoyl)lysine. Enzyme N6-(dihydrolipoyl)lysine + NAD+ <=> Enzyme N6-(lipoyl)lysine + NADH + H+ (R07618, EC 1.8.1.4). Catalysed by dihydrolipoyl dehydrogenase: AXX16_1340.
  Pyridoxal <=> Pyridoxal phosphate. ATP + Pyridoxal <=> ADP + Pyridoxal phosphate (R00174, EC 2.7.1.35). Catalysed by pyridoxine kinase: AXX16_2958, AXX16_3056.
  L-Methionine => S-Adenosyl-L-methionine. Orthophosphate + Diphosphate + S-Adenosyl-L-methionine <=> ATP + L-Methionine + H2O (R00177, EC 2.5.1.6). Catalysed by S-adenosylmethionine synthetase: AXX16_1390.
  Nicotinamide => Nicotinate. Nicotinamide + H2O <=> Nicotinate + Ammonia (R01268, EC 3.5.1.19). Catalysed by nicotinamidase/pyrazinamidase: AXX16_2655.
  Nicotinate => Nicotinate D-ribonucleotide. Nicotinate D-ribonucleotide + Diphosphate + ADP + Orthophosphate <=> Nicotinate + 5-Phospho-alpha-D-ribose 1-diphosphate + ATP + H2O + H+ (R01724, EC 6.3.4.21). Catalysed by nicotinate phosphoribosyltransferase: AXX16_3459.
  Cob(I)alamin => Cobamide coenzyme. ATP + Cob(I)alamin <=> Triphosphate + Cobamide coenzyme (R01492, EC 2.5.1.17). Catalysed by cob(I)alamin adenosyltransferase: AXX16_2713.
  Pyridoxine <=> Pyridoxine phosphate. ATP + Pyridoxine <=> ADP + Pyridoxine phosphate (R01909, EC 2.7.1.35). Catalysed by pyridoxine kinase: AXX16_2958, AXX16_3056.
  L-Cysteine => [Enzyme]-S-sulfanylcysteine. [Enzyme]-cysteine + L-Cysteine <=> [Enzyme]-S-sulfanylcysteine + L-Alanine (R07460, EC 2.8.1.7). Catalysed by cysteine desulfurase: AXX16_1194, AXX16_1684.
  7,8-Dihydrobiopterin => Tetrahydrobiopterin. Tetrahydrobiopterin + NADP+ <=> 7,8-Dihydrobiopterin + NADPH + H+ (R11765, EC 1.5.1.3). Catalysed by dihydrofolate reductase: AXX16_4445.
  THF-polyglutamate <=> THF-polyglutamate. ATP + THF-polyglutamate(n) + L-Glutamate <=> ADP + Orthophosphate + THF-polyglutamate(n+1) (R04241, EC 6.3.2.17). Catalysed by dihydrofolate synthase / folylpolyglutamate synthase: AXX16_1945.

Other genes on the map
  AXX16_0113: Putative lipid carrier protein [K24843]

Modules complete in this genome
  Riboflavin biosynthesis, plants and bacteria, GTP => riboflavin/FMN/FAD (M00125)
  Tetrahydrofolate biosynthesis, GTP => THF (M00126)
  Thiamine biosynthesis, prokaryotes, AIR (+ DXP/tyrosine) => TMP/TPP (M00127)
  Adenine ribonucleotide biosynthesis, IMP => ADP,ATP (M00049)
  De novo pyrimidine biosynthesis, glutamine (+ PRPP) => UMP (M00051)
  Pyrimidine ribonucleotide biosynthesis, UMP => UDP/UTP,CDP/CTP (M00052)
  NAD biosynthesis, aspartate => quinolinate => NAD (M00115)
  Menaquinone biosynthesis, chorismate (+ polyprenyl-PP) => menaquinol (M00116)
  Ubiquinone biosynthesis, prokaryotes, chorismate (+ polyprenyl-PP) => ubiquinol (M00117)
  Glutathione biosynthesis, glutamate => glutathione (M00118)
  Pantothenate biosynthesis, valine/L-aspartate => pantothenate (M00119)
  Coenzyme A biosynthesis, pantothenate => CoA (M00120)
  Heme biosynthesis, plants and bacteria, glutamate => heme (M00121)
  Biotin biosynthesis, pimeloyl-ACP/CoA => biotin (M00123)
  Pyridoxal phosphate biosynthesis, erythrose-4P => pyridoxal-P (M00124)
  Siroheme biosynthesis, glutamyl-tRNA => siroheme (M00846)
  Lipoic acid biosynthesis, plants and bacteria, octanoyl-ACP => dihydrolipoyl-E2/H (M00881)
  Molybdenum cofactor biosynthesis, GTP => molybdenum cofactor (M00880)
  Ubiquinone biosynthesis, O2-independent, prokaryotes, chorismate (+ polyprenyl-PP) => ubiquinol (M00989)
